# Cardiolipin Biosynthesis CL(a-13:0/a-15:0/a-15:0/18:2(9Z,11Z))[rac] (SMP0590630)

Organism: Rattus norvegicus
Category: Metabolite Pathway / Metabolic
Propagated by homology from SMP0359608

## Description
Cardiolipin (CL) is an important component of the inner mitochondrial membrane where it constitutes about 20% of the total lipid composition. It is essential for the optimal function of numerous enzymes that are involved in mitochondrial energy metabolism (Wikipedia). Cardiolipin biosynthesis occurs mainly in the mitochondria, but there also exists an alternative synthesis route for CDP-diacylglycerol that takes place in the endoplasmic reticulum. This second route may supplement this pathway. All membrane-localized enzymes are coloured dark green in the image. First, dihydroxyacetone phosphate (or glycerone phosphate) from glycolysis is used by the cytosolic enzyme glycerol-3-phosphate dehydrogenase [NAD(+)] to synthesize sn-glycerol 3-phosphate. Second, the mitochondrial outer membrane enzyme glycerol-3-phosphate acyltransferase esterifies an acyl-group to the sn-1 position of sn-glycerol 3-phosphate to form 1-acyl-sn-glycerol 3-phosphate (lysophosphatidic acid or LPA). Third, the enzyme 1-acyl-sn-glycerol-3-phosphate acyltransferase converts LPA into phosphatidic acid (PA or 1,2-diacyl-sn-glycerol 3-phosphate) by esterifying an acyl-group to the sn-2 position of the glycerol backbone. PA is then transferred to the inner mitochondrial membrane to continue cardiolipin synthesis. Fourth, magnesium-dependent phosphatidate cytidylyltransferase catalyzes the conversion of PA into CDP-diacylglycerol. Fifth, CDP-diacylglycerol--glycerol-3-phosphate 3-phosphatidyltransferase synthesizes phosphatidylglycerophosphate (PGP). Sixth, phosphatidylglycerophosphatase and protein-tyrosine phosphatase dephosphorylates PGP to form phosphatidylglycerol (PG). Last, cardiolipin synthase catalyzes the synthesis of cardiolipin by transferring a phosphatidyl group from a second CDP-diacylglycerol to PG. It requires a divalent metal cation cofactor.

## References
PMID 15057822, PMID 22673903, PMID 15489334, PMID 15632090